Lactobacillus brevis WK12 (Tjmoutinho/Lactobacillus): genome-scale metabolic model of Levilactobacillus brevis
File 1580.49.xml in the GitHub repository Tjmoutinho/Lactobacillus.

The model has 1082 reactions, 1142 metabolites and 521 genes. Metabolites by compartment: cytosol 1042, extracellular 100.
The model file names no subsystems; reactions are grouped by the subsystem or pathway that their identifiers have in BiGG, VMH, KEGG or MetaCyc, so a group may be only a fragment of its pathway.

Subsystems (reactions, genes):
- Reactions with no subsystem: 333, 219
- Transport: 104, 89
- Exchange and demand reactions: 101, 0
- Purine metabolism: 55, 36
- Pyrimidine metabolism: 49, 36
- Glycolysis / Gluconeogenesis: 21, 30
- Fatty acid biosynthesis: 18, 4
- Porphyrin and chlorophyll metabolism: 18, 5
- Pentose phosphate pathway: 16, 22
- Pentose and glucuronate interconversions: 15, 21
- Amino sugar and nucleotide sugar metabolism: 14, 15
- Fatty acid elongation: 13, 2
- Galactose metabolism: 13, 10
- Arginine and proline metabolism: 12, 10
- Nicotinate and nicotinamide metabolism: 12, 9
- Alanine, aspartate and glutamate metabolism: 11, 11
- Glycine, serine and threonine metabolism: 11, 10
- Pantothenate and CoA biosynthesis: 10, 5
- Starch and sucrose metabolism: 9, 11
- Terpenoid backbone biosynthesis: 9, 9
- Glycerophospholipid metabolism: 9, 9
- Primary bile acid biosynthesis: 8, 6
- Riboflavin metabolism: 8, 6
- Pyruvate metabolism: 8, 11
- One carbon pool by folate: 8, 5
- Ubiquinone and other terpenoid-quinone biosynthesis: 8, 3
- Peptidoglycan biosynthesis: 7, 4
- Thiamine metabolism: 7, 7
- Propanoate metabolism: 7, 11
- Anthocyanin biosynthesis: 6, 1
- Glyoxylate and dicarboxylate metabolism: 6, 5
- Glutathione metabolism: 5, 6
- Cysteine and methionine metabolism: 5, 5
- Vitamin B6 metabolism: 5, 2
- Fructose and mannose metabolism: 5, 5
- Valine, leucine and isoleucine degradation: 5, 2
- Benzoate degradation: 4, 4
- Glycerolipid metabolism: 4, 8
- Atrazine degradation: 4, 3
- Retinol metabolism: 4, 5
- Streptomycin biosynthesis: 4, 5
- alpha-Linolenic acid metabolism: 3, 1
- Citrate cycle (TCA cycle): 3, 2
- Taurine and hypotaurine metabolism: 3, 4
- Fatty Acid Degradation: 3, 6
- Histidine metabolism: 3, 3
- Butanoate metabolism: 3, 2
- Lysine biosynthesis: 3, 0
- Drug metabolism - cytochrome P450: 3, 4
- D-Glutamine and D-glutamate metabolism: 3, 2
- Methane metabolism: 2, 4
- beta-Alanine metabolism: 2, 2
- Inositol phosphate metabolism: 2, 1
- Phenylalanine metabolism: 2, 2
- Steroid biosynthesis: 2, 1
- Sphingolipid metabolism: 2, 2
- Arachidonic acid metabolism: 2, 1
- Ether lipid metabolism: 2, 1
- Lysine degradation: 2, 1
- Chloroalkane and chloroalkene degradation: 2, 4
- sophoraflavanone G biosynthesis: 2, 2
- Naphthalene degradation: 2, 4
- Carbon fixation in photosynthetic organisms: 2, 2
- D-Alanine metabolism: 2, 2
- Carotenoid biosynthesis: 2, 2
- Tyrosine metabolism: 2, 6
- Folate biosynthesis: 2, 1
- superpathway of chorismate metabolism: 2, 0
- Biosynthesis of siderophore group nonribosomal peptides: 1, 1
- S-adenosyl-L-methionine cycle I: 1, 1
- superpathway of (Kdo)2-lipid A biosynthesis: 1, 1
- (aminomethyl)phosphonate degradation: 1, 1
- Phosphonate and phosphinate metabolism: 1, 1
- 2-deoxy-D-glucose 6-phosphate degradation: 1, 2
- pyruvate fermentation to opines: 1, 1
- L-proline biosynthesis II (from arginine): 1, 3
- poly(ribitol phosphate) wall teichoic acid biosynthesis I (B. subtilis): 1, 1
- fructan biosynthesis: 1, 1
- glycerol degradation I: 1, 2
- citrate lyase activation: 1, 1
- Clavulanic acid biosynthesis: 1, 2
- acetyl-CoA fermentation to butanoate II: 1, 1
- Synthesis and degradation of ketone bodies: 1, 1
- 1,3-propanediol biosynthesis (engineered): 1, 1
- Lipoic acid metabolism: 1, 3
- succinoglycan biosynthesis: 1, 1
- Selenocompound metabolism: 1, 2
- Flavone and flavonol biosynthesis: 1, 2
- rubber biosynthesis: 1, 1
- Nitrogen metabolism: 1, 1
- heterolactic fermentation: 1, 2
- ATP biosynthesis: 1, 5
- Lipopolysaccharide biosynthesis: 1, 1
- superpathway of methylglyoxal degradation: 1, 2
- aerobic respiration I (cytochrome c): 1, 1
- dibenzothiophene desulfurization: 1, 1
- Tryptophan metabolism: 1, 1
- Geraniol degradation: 1, 1
- Toluene degradation: 1, 1
- Cyanoamino acid metabolism: 1, 1
- ophiobolin F biosynthesis: 1, 1
- Metabolism of xenobiotics by cytochrome P450: 1, 4
- Ascorbate and aldarate metabolism: 1, 1
- Glycosphingolipid biosynthesis - ganglio series: 1, 1
- superpathway of cytosolic glycolysis (plants), pyruvate dehydrogenase and TCA cycle: 1, 1
- Drug metabolism - other enzymes: 1, 1
- C5-Branched dibasic acid metabolism: 1, 1
- sedoheptulose bisphosphate bypass: 1, 2
- pentose phosphate pathway (oxidative branch) I: 1, 1
- Xylene degradation: 1, 1
- superpathway of pentose and pentitol degradation: 1, 1
- L-isoleucine degradation I: 1, 0
- Sulfur metabolism: 1, 0
- enterobacterial common antigen biosynthesis: 1, 0
- L-leucine degradation I: 1, 0
- glycine betaine biosynthesis IV (from glycine): 1, 0

Biomass reaction GramPositiveBiomass auto biomass: 41.2914 ATP + 0.00793966 NAD + 0.00793966 NADP + 0.00793966 CoA + 0.00793966 FAD + 0.00793966 Pyridoxal phosphate + 0.00793966 S-Adenosyl-L-methionine + 0.261005 L-Glutamate + 0.00793966 Heme + 0.00793966 Mn2+ + 0.409331 Glycine + 0.00793966 Zn2+ + 0.267561 L-Alanine + 0.0424026 GTP + 0.323695 L-Lysine + 0.148326 L-Aspartate + 0.00793966 GSH + 0.00793966 Sulfate + 0.193398 L-Arginine + 0.0261242 CTP + 0.261005 L-Glutamine + 0.216753 L-Serine + 0.00793966 TPP + 0.00793966 Cu2+ + 0.113498 L-Methionine + 0.0282247 UTP + 0.00793966 Ca2+ + 0.0544956 L-Tryptophan + 0.176189 L-Phenylalanine + 41.257 H+ + 0.11104 L-Tyrosine + 0.056954 L-Cysteine + 0.00793966 Tetrahydrofolate + 0.00793966 Cl- + 0.34746 L-Leucine + 0.0146763 dATP + 0.00793966 Putrescine + 0.0819482 L-Histidine + 0.161028 L-Proline + 0.148326 L-Asparagine + 0.00793966 Co2+ + 0.307716 L-Valine + 0.186842 L-Threonine + 0.00793966 Calomide + 0.00793966 10-Formyltetrahydrofolate + 0.00793966 K+ + 0.00793966 Riboflavin + 0.0121984 dGTP + 0.00793966 Mg + 0.00793966 Spermidine + 0.270429 L-Isoleucine + 0.00793966 5-Methyltetrahydrofolate + 0.0121984 dCTP + 0.0146763 TTP + 0.00793966 Siroheme + 0.00180606 Bactoprenyl diphosphate + 0.00793966 Fe2+ + 0.00793966 fe3 + 0.00180606 tcam + 0.00793966 ACP + 0.00793966 2-Demethylmenaquinone 8 + 0.00793966 Menaquinone 8 + 0.00858713 phosphatidylethanolamine dioctadecanoyl + 0.00858713 Phosphatidylglycerol dioctadecanoyl + 0.00793966 Ubiquinone-8 + 0.00180606 Peptidoglycan polymer (n subunits) + 0.00180606 glycerol teichoic acid (n=45), linked, unsubstituted + 0.00180606 glycerol teichoic acid (n=45), linked, D-ala substituted + 0.00180606 glycerol teichoic acid (n=45), linked, glucose substituted + 0.00858713 Diisoheptadecanoylphosphatidylethanolamine + 0.00858713 Dianteisoheptadecanoylphosphatidylethanolamine + 0.00858713 Diisoheptadecanoylphosphatidylglycerol + 0.00858713 Dianteisoheptadecanoylphosphatidylglycerol + 0.00180606 Stearoyllipoteichoic acid (n=24), linked, unsubstituted + 0.00180606 Isoheptadecanoyllipoteichoic acid (n=24), linked, unsubstituted + 0.00180606 Anteisoheptadecanoyllipoteichoic acid (n=24), linked, unsubstituted + 0.00180606 Stearoyllipoteichoic acid (n=24), linked, glucose substituted + 0.00180606 Isoheptadecanoyllipoteichoic acid (n=24), linked, glucose substituted + 0.00180606 Anteisoheptadecanoyllipoteichoic acid (n=24), linked, glucose substituted + 0.00180606 Stearoyllipoteichoic acid (n=24), linked, N-acetyl-D-glucosamine + 0.00180606 Isoheptadecanoyllipoteichoic acid (n=24), linked, N-acetyl-D-glucosamine + 0.00180606 Anteisoheptadecanoyllipoteichoic acid (n=24), linked, N-acetyl-D-glucosamine + 0.00180606 Stearoyllipoteichoic acid (n=24), linked, D-alanine substituted + 0.00180606 Isoheptadecanoyllipoteichoic acid (n=24), linked, D-alanine substituted + 0.00180606 Anteisoheptadecanoyllipoteichoic acid (n=24), linked, D-alanine substituted + 0.00858713 Stearoylcardiolipin (B. subtilis) + 0.00858713 Isoheptadecanoylcardiolipin (B. subtilis) + 0.00858713 Anteisoheptadecanoylcardiolipin (B. subtilis) + Protein biosynthesis + DNA replication + RNA transcription => 45.354 H2O + 41.257 ADP + 41.2491 Phosphate + 0.184896 PPi + 0.00793966 Dimethylbenzimidazole + 0.00793966 Cobinamide + Biomass + 0.00793966 apo-ACP + 0.00722423 Peptidoglycan polymer (n-1 subunits)